Path2Models BMID000000140693: Reactions with no subsystem (part 2 of 5)
Organism: Roseiflexus sp. (strain RS-1)
673 reactions and 576 genes.

- 2 H(+) + S-adenosyl-L-homocysteine + cobalt-precorrin-6A <-> S-adenosyl-L-methionine + cobalt-precorrin-5B in the intracellular. MNXR9218_i (EC 2.1.1.195), encoded by MetaCyc_GH5Z_573_MONOMER.
- H2O + cobalt-precorrin-5A <-> H(+) + cobalt-precorrin-5B + acetaldehyde in the intracellular. MNXR9226_i (EC 3.7.1.12), encoded by MetaCyc_GH5Z_577_MONOMER.
- H(+) + pyruvate <-> CO(2) + acetaldehyde in the intracellular. pyruvate carboxy-lyase (acetaldehyde-forming) (EC 4.1.1.1, 4.1.1.7, 4.1.1.72, 4.1.1.74, 4.1.1.82), encoded by MetaCyc_GH5Z_2612_MONOMER.
- ethanol + L-glutamine residue <-> an ubiquinol + acetaldehyde in the intracellular. MNXR62271_i (EC 1.1.5.5), encoded by MetaCyc_GH5Z_758_MONOMER or MetaCyc_GH5Z_1506_MONOMER or MetaCyc_GH5Z_2672_MONOMER or MetaCyc_GH5Z_3243_MONOMER or MetaCyc_GH5Z_3303_MONOMER or MetaCyc_GH5Z_3794_MONOMER or MetaCyc_GH5Z_3971_MONOMER or MetaCyc_GH5Z_4507_MONOMER.
- L-glutamine residue + sn-glycerol 3-phosphate(2-) <-> an ubiquinol + glycerone phosphate in the intracellular. MNXR63900_i (EC 1.1.5.3), encoded by MetaCyc_GH5Z_3343_MONOMER.
- 2 a reduced c-type cytochrome + L-glutamine residue <-> an ubiquinol + 2 ferricytochrome c in the intracellular. MNXR61449_i (EC 1.10.2.2), no gene assigned.
- (S)-dihydroorotate + L-glutamine residue <-> an ubiquinol + orotate in the intracellular. MNXR63948_i (EC 1.3.5.2, 1.3.99.11), encoded by MetaCyc_GH5Z_770_MONOMER.
- H(+) + NADH(2-) + L-glutamine residue <-> an ubiquinol + NAD(+) in the intracellular. MNXR63912_i (EC 1.6.5.3, 1.6.5.9), encoded by MetaCyc_GH5Z_3024_MONOMER or MetaCyc_GH5Z_3724_MONOMER.
- 5 H(+) + NADH(2-) + L-glutamine residue <-> 4 H(+) + an ubiquinol + NAD(+) in the intracellular. MNXR62045_i (EC 1.6.5.3), encoded by MetaCyc_GH5Z_2263_MONOMER or MetaCyc_GH5Z_2704_MONOMER or MetaCyc_GH5Z_3024_MONOMER or MetaCyc_GH5Z_3031_MONOMER or MetaCyc_GH5Z_3724_MONOMER.
- beta-D-glucose + L-glutamine residue <-> an ubiquinol + D-glucono-1,5-lactone in the intracellular. MNXR61961_i (EC 1.1.5.2), no gene assigned.
- a reduced electron-transfer flavoprotein + L-glutamine residue <-> an ubiquinol + an oxidized electron-transfer flavoprotein in the intracellular. MNXR61470_i (EC 1.5.5.1), encoded by MetaCyc_GH5Z_971_MONOMER.
- succinate(2-) + L-glutamine residue <-> an ubiquinol + fumarate(2-) in the intracellular. MNXR64189_i (EC 1.3.5.1), encoded by MetaCyc_GH5Z_2436_MONOMER or MetaCyc_GH5Z_2435_MONOMER.
- L-canavanine + fumarate(2-) <-> canavaninosuccinate in the intracellular. MNXR22505_i (EC 4.3.2.1), encoded by MetaCyc_GH5Z_2439_MONOMER.
- H(+) + canavaninosuccinate + diphosphate(3-) + AMP <-> O-ureidohomoserine + ATP + L-aspartate(1-) in the intracellular. MNXR20784_i (EC 6.3.4.5), encoded by MetaCyc_GH5Z_4108_MONOMER.
- carbamoyl phosphate(2-) + L-canaline <-> O-ureidohomoserine + phosphate in the intracellular. MNXR23556_i (EC 2.1.3.-), encoded by MetaCyc_GH5Z_2441_MONOMER.
- succinate(2-) + a menaquinone <-> a menaquinol + fumarate(2-) in the intracellular. MNXR52112_i (EC 1.3.5.4), encoded by MetaCyc_GH5Z_2436_MONOMER.
- protoporphyrinogen(2-) + 3 a menaquinone <-> 3 a menaquinol + Protoporphyrin in the intracellular. MNXR63934_i (EC 1.3.5.3), no gene assigned.
- a menaquinol + oxaloacetate <-> a menaquinone + (S)-malate in the intracellular. MNXR52452_i (EC 1.1.5.4), no gene assigned.
- 2 H(+) + H2 + a menaquinone <-> 2 H(+) + a menaquinol in the intracellular. MNXR63898_i (EC 1.12.99.6), encoded by MetaCyc_GH5Z_2354_MONOMER or MetaCyc_GH5Z_3584_MONOMER or MetaCyc_GH5Z_2353_MONOMER.
- (S)-malyl-CoA + succinate(2-) <-> succinyl-CoA + (S)-malate in the intracellular. MNXR63652_i, encoded by MetaCyc_GH5Z_4227_MONOMER.
- ADP + phosphate + succinyl-CoA <-> CoA + succinate(2-) + ATP in the intracellular. MNXR64187_i (EC 6.2.1.5), encoded by MetaCyc_GH5Z_3292_MONOMER or MetaCyc_GH5Z_3980_MONOMER.
- succinate(2-) + oxalyl-CoA(5-) <-> oxalate(2-) + succinyl-CoA in the intracellular. MNXR62056_i (EC 2.8.3.2), no gene assigned.
- (R)-methylmalonyl-CoA <-> succinyl-CoA in the intracellular. MNXR62033_i (EC 5.4.99.2), encoded by MetaCyc_GH5Z_216_MONOMER or MetaCyc_GH5Z_549_MONOMER or MetaCyc_GH5Z_550_MONOMER.
- CoA + 3-oxoadipyl-CoA(5-) <-> acetyl-CoA(4-) + succinyl-CoA in the intracellular. MNXR63213_i (EC 2.3.1.174), encoded by MetaCyc_GH5Z_3004_MONOMER.
- acetoacetate + succinyl-CoA <-> succinate(2-) + acetoacetyl-CoA in the intracellular. MNXR64155_i (EC 2.8.3.5), no gene assigned.
- H(+) + NADH(2-) + acetoacetyl-CoA <-> (S)-3-hydroxybutanoyl-CoA(4-) + NAD(+) in the intracellular. MNXR62429_i (EC 1.1.1.35), encoded by MetaCyc_GH5Z_2336_MONOMER.
- H(+) + NADH(2-) + an [apo BCAA dehydrogenase E2 protein] N6-lipoyl-L-lysine <-> an [apo BCAA dehydrogenase E2 protein] N6-dihydrolipoyl-L-lysine + NAD(+) in the intracellular. MNXR22918_i (EC 1.8.1.4), encoded by MetaCyc_GH5Z_3038_MONOMER.
- 2-methylbutanoyl-CoA + an [apo BCAA dehydrogenase E2 protein] N6-dihydrolipoyl-L-lysine <-> [lipoamide acyltransferase] N6-S-[2-methylbutanoyl]dihydrolipoyl-L-lysine + CoA in the intracellular. MNXR37192_i (EC 2.3.1.168), no gene assigned.
- (S)-3-methyl-2-oxovalerate + an [apo BCAA dehydrogenase E2 protein] N6-lipoyl-L-lysine <-> [lipoamide acyltransferase] N6-S-[2-methylbutanoyl]dihydrolipoyl-L-lysine + CO(2) in the intracellular. MNXR20554_i (EC 1.2.4.4), no gene assigned.
- H(+) + a 2(R)-hydroperoxy fatty acid <-> CO(2) + H2O + fatty aldehyde in the intracellular. MNXR63219_i, no gene assigned.
- H2O + fatty aldehyde + NAD(+) <-> 2 H(+) + NADH(2-) + a 2,3,4-saturated fatty acid in the intracellular. MNXR64144_i (EC 1.2.1.-), encoded by MetaCyc_GH5Z_267_MONOMER.
- H(+) + NADH(2-) + a [lipoyl-carrier protein] N6-lipoyl-L-lysine <-> a [lipoyl-carrier protein] N6-dihydrolipoyl-L-lysine + NAD(+) in the intracellular. MNXR61473_i (EC 1.8.1.4), encoded by MetaCyc_GH5Z_3038_MONOMER.
- H(+) + NADH(2-) + lipoamide <-> (R)-dihydrolipoamide + NAD(+) in the intracellular. Dihydrolipoamide:NAD+ oxidoreductase (EC 1.8.1.4), encoded by MetaCyc_GH5Z_3038_MONOMER.
- phytenal: C20H38O + NAD(+) + H2O <-> phytenate: C20H37O2 + NADH(2-) + 2 H(+) in the intracellular. RXN66-479, encoded by MetaCyc_GH5Z_267_MONOMER.
- H(+) + NADH(2-) + 3-[(3aS,4S,5R,7aS)-5-hydroxy-7a-methyl-1-oxo-octahydro-1H-inden-4-yl]-3-oxopropanoyl-CoA <-> NAD(+) + 3-[(3aS,4S,5R,7aS)-5-hydroxy-7a-methyl-1-oxo-octahydro-1H-inden-4-yl]-3-hydroxypropanoyl-CoA in the intracellular. MNXR22345_i (EC 1.1.1.35), no gene assigned.
- H2O + (2E)-3-[(3aS,4S,5R,7aS)-5-hydroxy-7a-methyl-1-oxo-octahydro-1H-inden-4-yl]prop-2-enoyl-CoA <-> 3-[(3aS,4S,5R,7aS)-5-hydroxy-7a-methyl-1-oxo-octahydro-1H-inden-4-yl]-3-hydroxypropanoyl-CoA in the intracellular. MNXR22344_i (EC 4.2.1.-), no gene assigned.
- H(+) + NADH(2-) + propanoyl-CoA <-> CoA + NAD(+) + propanal in the intracellular. MNXR62675_i (EC 1.2.1.-), encoded by MetaCyc_GH5Z_2608_MONOMER.
- H2O + NAD(+) + 3-dimethylsulfoniopropionaldehyde <-> 2 H(+) + NADH(2-) + S,S-dimethyl-beta-propiothetin in the intracellular. MNXR24001_i (EC 1.2.1.3), encoded by MetaCyc_GH5Z_267_MONOMER.
- H2O + D-glyceraldehyde 3-phosphate + NAD(+) <-> 2 H(+) + NADH(2-) + 3-phospho-D-glycerate in the intracellular. MNXR22555_i (EC 1.2.1.3), encoded by MetaCyc_GH5Z_267_MONOMER.
- 2 H(+) + NADH(2-) + (2-trans-6-trans)-farnesoate <-> (2E,6E)-farnesal + H2O + NAD(+) in the intracellular. MNXR62414_i (EC 1.2.1.3), encoded by MetaCyc_GH5Z_267_MONOMER.
- H2O + octanal + NAD(+) <-> 2 H(+) + NADH(2-) + octanoate in the intracellular. MNXR20704_i (EC 1.2.1.3), encoded by MetaCyc_GH5Z_840_MONOMER or MetaCyc_GH5Z_2613_MONOMER or MetaCyc_GH5Z_3242_MONOMER or MetaCyc_GH5Z_3534_MONOMER or MetaCyc_GH5Z_4245_MONOMER or MetaCyc_GH5Z_267_MONOMER.
- H2O + fatty aldehyde + NAD(+) <-> H(+) + NADH(2-) + fatty acid anion in the intracellular. MNXR63220_i (EC 1.2.1.3), encoded by MetaCyc_GH5Z_267_MONOMER.
- H2O + monocarboxylic acid amide <-> H(+) + NH4(+) + fatty acid anion in the intracellular. Monocarboxylic acid amide amidohydrolase (EC 3.5.1.4), encoded by MetaCyc_GH5Z_1273_MONOMER or MetaCyc_GH5Z_2982_MONOMER or MetaCyc_GH5Z_3118_MONOMER.
- H(+) + fatty acid anion + a primary alcohol <-> carboxylic ester + H2O in the intracellular. Carboxylic-ester hydrolase (EC 3.1.1.1), encoded by MetaCyc_GH5Z_2967_MONOMER.
- 2 H(+) + H2O + hnu + flavin mononucleotide + fatty acid anion <-> FMNH2 + aldehyde + dioxygen in the intracellular. Alkanal,reduced-FMN:oxygen oxidoreductase (1-hydroxylating, luminescing) (EC 1.14.14.3), encoded by MetaCyc_GH5Z_1135_MONOMER or MetaCyc_GH5Z_1158_MONOMER or MetaCyc_GH5Z_2816_MONOMER.
- H2O + dioxygen + an alkylamine <-> H(+) + NH4(+) + hydrogen peroxide + aldehyde in the intracellular. RCH2NH2:oxygen oxidoreductase(deaminating)(flavin-containing) (EC 1.4.3.10, 1.4.3.12, 1.4.3.21, 1.4.3.22, 1.4.3.4, 1.4.3.5, 1.4.3.8), encoded by MetaCyc_GH5Z_136_MONOMER or MetaCyc_GH5Z_2630_MONOMER or MetaCyc_GH5Z_2961_MONOMER.
- 3 H(+) + 2 reduced ferredoxin + fatty acid anion <-> 2 oxidized ferredoxin + H2O + aldehyde in the intracellular. aldehyde:ferredoxin oxidoreductase (EC 1.2.7.5), encoded by MetaCyc_GH5Z_4411_MONOMER.
- H(+) + a 2-oxocarboxylate <-> CO(2) + aldehyde in the intracellular. 2-oxo-acid carboxy-lyase (aldehyde-forming) (EC 4.1.1.1), encoded by MetaCyc_GH5Z_2612_MONOMER.
- a primary alcohol + an oxidized azurin <-> aldehyde + a reduced azurin in the intracellular. alcohol:azurin oxidoreductase (EC 1.1.9.1), encoded by MetaCyc_GH5Z_758_MONOMER or MetaCyc_GH5Z_1506_MONOMER or MetaCyc_GH5Z_2672_MONOMER or MetaCyc_GH5Z_3243_MONOMER or MetaCyc_GH5Z_3303_MONOMER or MetaCyc_GH5Z_3794_MONOMER or MetaCyc_GH5Z_3971_MONOMER or MetaCyc_GH5Z_4507_MONOMER.
- 2 an oxidized cytochrome cL + a primary alcohol <-> 2 a reduced cytochrome cL + aldehyde in the intracellular. MNXR37386_i (EC 1.1.2.7), encoded by MetaCyc_GH5Z_758_MONOMER or MetaCyc_GH5Z_1506_MONOMER or MetaCyc_GH5Z_2672_MONOMER or MetaCyc_GH5Z_3243_MONOMER or MetaCyc_GH5Z_3303_MONOMER or MetaCyc_GH5Z_3794_MONOMER or MetaCyc_GH5Z_3971_MONOMER or MetaCyc_GH5Z_4507_MONOMER.
- a primary alcohol + 2 an oxidized cytochrome c550 <-> aldehyde + 2 a reduced cytochrome c550 in the intracellular. MNXR37387_i (EC 1.1.2.8), encoded by MetaCyc_GH5Z_758_MONOMER or MetaCyc_GH5Z_1506_MONOMER or MetaCyc_GH5Z_2672_MONOMER or MetaCyc_GH5Z_3243_MONOMER or MetaCyc_GH5Z_3303_MONOMER or MetaCyc_GH5Z_3794_MONOMER or MetaCyc_GH5Z_3971_MONOMER or MetaCyc_GH5Z_4507_MONOMER.
- H(+) + aldehyde + NADPH <-> NADP(+) + a primary alcohol in the intracellular. primary_alcohol:NADP+ oxidoreductase (EC 1.1.1.2, 1.1.1.71), encoded by MetaCyc_GH5Z_758_MONOMER or MetaCyc_GH5Z_1506_MONOMER or MetaCyc_GH5Z_2672_MONOMER or MetaCyc_GH5Z_3243_MONOMER or MetaCyc_GH5Z_3303_MONOMER or MetaCyc_GH5Z_3794_MONOMER or MetaCyc_GH5Z_3971_MONOMER or MetaCyc_GH5Z_4507_MONOMER.
- a primary alcohol + phosphate <-> phosphate monoester (0) + H2O in the intracellular. phosphate-monoester phosphohydrolase (EC 3.1.3.1, 3.1.3.2), encoded by MetaCyc_GH5Z_1845_MONOMER or MetaCyc_GH5Z_2430_MONOMER or MetaCyc_GH5Z_3294_MONOMER.
- H2O + an oxidized flavoprotein + a primary alcohol <-> a reduced flavoprotein + A + dioxygen in the intracellular. alkane,reduced-flavoprotein:oxygen oxidoreductase (RH-hydroxylating) (EC 1.14.14.1), encoded by MetaCyc_GH5Z_771_MONOMER.
- A + alpha-L-rhamnopyranose <-> an α L-rhamnoside + H2O in the intracellular. MNXR61707_i (EC 3.2.1.40), encoded by MetaCyc_GH5Z_2771_MONOMER.
- H2O + beta-D-mannoside <-> beta-D-mannose + A in the intracellular. MNXR61703_i (EC 3.2.1.25), encoded by MetaCyc_GH5Z_1598_MONOMER.
- A + alpha-D-mannose <-> H2O + alpha-D-mannoside in the intracellular. MNXR61702_i (EC 3.2.1.24), encoded by MetaCyc_GH5Z_1455_MONOMER.
- 2 H2O + 4 ferricytochrome c <-> 4 a reduced c-type cytochrome + dioxygen in the intracellular. MNXR61914_i (EC 1.9.3.1), encoded by MetaCyc_GH5Z_946_MONOMER or MetaCyc_GH5Z_947_MONOMER or MetaCyc_GH5Z_2295_MONOMER or MetaCyc_GH5Z_2294_MONOMER.
- 2 H2O + 2 ferricytochrome c <-> 2 a reduced c-type cytochrome + hydrogen peroxide in the intracellular. MNXR61915_i (EC 1.11.1.5), encoded by MetaCyc_GH5Z_3676_MONOMER.
- 2 H(+) + 2 a reduced c-type cytochrome + pyruvate <-> 2 ferricytochrome c + (R)-lactate in the intracellular. MNXR61920_i (EC 1.1.2.4), encoded by MetaCyc_GH5Z_1634_MONOMER or MetaCyc_GH5Z_3404_MONOMER.
- pyruvate + AH2 <-> (R)-lactate + an oxidized electron acceptor in the intracellular. (R)-2-hydroxy-acid:acceptor 2-oxidoreductase (EC 1.1.99.6), encoded by MetaCyc_GH5Z_959_MONOMER or MetaCyc_GH5Z_3995_MONOMER or MetaCyc_GH5Z_4407_MONOMER.
- 2 H2O + chlorite + an oxidized electron acceptor <-> H(+) + perchlorate + AH2 in the intracellular. MNXR62396_i (EC 1.97.1.-), no gene assigned.
- H(+) + H2O + chlorite + an oxidized electron acceptor <-> AH2 + chlorate in the intracellular. Chlorite:acceptor oxidoreductase (EC 1.97.1.1), no gene assigned.
- 3-oxo-23,24-bisnorchol-4-en-22-oyl-CoA + an oxidized electron acceptor <-> 3-oxo-23,24-bisnorchol-4,17(20)-dien-22-oyl-CoA + AH2 in the intracellular. MNXR62678_i (EC 1.3.99.-), no gene assigned.
- 3-oxo-23,24-bisnorchol-4,17(20)-dien-22-oyl-CoA + H2O <-> 3-oxo-23,24-bisnorchol-4-en-17-ol-22-oyl-CoA in the intracellular. MNXR22339_i (EC 4.2.1.-), no gene assigned.
- androstenedione + propanoyl-CoA <-> 3-oxo-23,24-bisnorchol-4-en-17-ol-22-oyl-CoA in the intracellular. MNXR62679_i (EC 2.3.1.-), no gene assigned.
- 3-oxochol-4-en-24-oyl-CoA + an oxidized electron acceptor <-> 3-oxochol-4,22-dien-24-oyl-CoA + AH2 in the intracellular. MNXR62673_i (EC 1.3.99.-), no gene assigned.
- 3-oxochol-4,22-dien-24-oyl-CoA + H2O <-> 22-hydroxy-3-oxochol-4-en-24-oyl-CoA in the intracellular. MNXR22323_i (EC 4.2.1.-), no gene assigned.
- H(+) + NADH(2-) + 3,22-dioxochol-4-en-24-oyl-CoA <-> NAD(+) + 22-hydroxy-3-oxochol-4-en-24-oyl-CoA in the intracellular. MNXR22324_i (EC 1.1.1.35), no gene assigned.
- H2O + fatty aldehyde + NAD(+) <-> 2 H(+) + NADH(2-) + a straight chain 2,3,4-saturated fatty acid in the intracellular. MNXR64148_i (EC 1.2.1.-), no gene assigned.
- 4 H(+) + NADH(2-) + 3-oxocholest-4-en-26-oate <-> 3-oxocholest-4-en-26-al + H2O + NAD(+) in the intracellular. MNXR62693_i (EC 1.2.1.-), encoded by MetaCyc_GH5Z_771_MONOMER.
- H(+) + NADH(2-) + dioxygen + 3-oxocholest-4-en-26-ol <-> 3-oxocholest-4-en-26-al + 2 H2O + NAD(+) in the intracellular. MNXR62694_i (EC 1.1.1.-), encoded by MetaCyc_GH5Z_771_MONOMER.
- H(+) + NADH(2-) + a trans hexadecenoyl-[acp] <-> a palmitoyl-[acp] + NAD(+) in the intracellular. MNXR23954_i (EC 1.3.1.9), no gene assigned.
- H2O + a palmitoyl-[acp] <-> H(+) + palmitate + holo-[acyl-carrier protein] in the intracellular. MNXR37887_i (EC 3.1.2.14), no gene assigned.
- H2O + a palmitoleoyl-[acp] <-> H(+) + holo-[acyl-carrier protein] + palmitoleate in the intracellular. MNXR37888_i (EC 3.1.2.14), no gene assigned.
- H2O + a stearoyl-[acp] <-> H(+) + stearate + holo-[acyl-carrier protein] in the intracellular. MNXR63775_i (EC 3.1.2.14), no gene assigned.
- a 3-oxo-cis-vaccenoyl-[acp] + CO(2) + holo-[acyl-carrier protein] <-> a palmitoleoyl-[acp] + a malonyl-[acp] in the intracellular. MNXR36778_i (EC 2.3.1.179), no gene assigned.
- H(+) + a trans-Δ3-cis-Δ9-hexadecenoyl-[acp] + NADPH <-> NADP(+) + a palmitoleoyl-[acp] in the intracellular. MNXR20971_i (EC 1.3.1.10), no gene assigned.
- H(+) + NADPH + acryloyl-CoA(4-) <-> NADP(+) + propanoyl-CoA in the intracellular. MNXR63690_i (EC 1.3.1.84), no gene assigned.
- CoA + 3,24-dioxocholest-4-en-26-oyl-CoA <-> 3-oxochol-4-en-24-oyl-CoA + propanoyl-CoA in the intracellular. MNXR62672_i (EC 2.3.1.176), encoded by MetaCyc_GH5Z_3004_MONOMER.
- 2 H(+) + propanoyl-CoA + 3,24-dioxo-cholest-4-en-26-oate <-> 3-oxo-24-(isopropanoyl)-cholest-4,24-dien-26-oyl-CoA + H2O in the intracellular. MNXR62686_i (EC 3.1.2.-), no gene assigned.
- CoA + 2-methylacetoacetyl-CoA(4-) <-> acetyl-CoA(4-) + propanoyl-CoA in the intracellular. MNXR62028_i (EC 2.3.1.9), encoded by MetaCyc_GH5Z_2581_MONOMER or MetaCyc_GH5Z_3961_MONOMER or MetaCyc_GH5Z_4400_MONOMER.
- CoA + β-ketovaleryl-CoA <-> acetyl-CoA(4-) + propanoyl-CoA in the intracellular. MNXR62625_i (EC 2.3.1.9), encoded by MetaCyc_GH5Z_2581_MONOMER or MetaCyc_GH5Z_3961_MONOMER or MetaCyc_GH5Z_4400_MONOMER.
- H2O + 3-[(3aS,4S,5R,7aS)-5-hydroxy-7a-methyl-1-oxo-octahydro-1H-inden-4-yl]-3-oxopropanoyl-CoA <-> H(+) + 3-[(3aS,4S,5R,7aS)-5-hydroxy-7a-methyl-1-oxo-octahydro-1H-indene-4-carboxylate + acetyl-CoA(4-) in the intracellular. MNXR22346_i (EC 3.1.2.-), no gene assigned.
- CoA + 3-oxo-fatty acyl-CoA(4-) <-> acetyl-CoA(4-) + a 2,3,4-saturated fatty acyl CoA in the intracellular. MNXR61995_i (EC 2.3.1.16), encoded by MetaCyc_GH5Z_3004_MONOMER.
- CoA + 3-oxodecanoyl-CoA <-> acetyl-CoA(4-) + octanoyl-CoA(4-) in the intracellular. MNXR63113_i (EC 2.3.1.16), no gene assigned.
- CoA + 4-hydroxybenzoyl-acetyl-CoA <-> acetyl-CoA(4-) + 4-hydroxybenzoyl-CoA(4-) in the intracellular. MNXR21332_i (EC 2.3.1.16), encoded by MetaCyc_GH5Z_3004_MONOMER.
- CoA + 3-oxohexanoyl-CoA <-> acetyl-CoA(4-) + butanoyl-CoA in the intracellular. MNXR62627_i (EC 2.3.1.16), no gene assigned.
- CoA + 3,22-dioxochol-4-en-24-oyl-CoA <-> acetyl-CoA(4-) + 3-oxo-23,24-bisnorchol-4-en-22-oyl-CoA in the intracellular. MNXR22325_i (EC 2.3.1.16), encoded by MetaCyc_GH5Z_3004_MONOMER.
- CoA + 3-oxo-5,6-dehydrosuberyl-CoA <-> acetyl-CoA(4-) + 2,3-dehydroadipyl-CoA in the intracellular. MNXR63950_i (EC 2.3.1.16, 2.3.1.n11), no gene assigned.
- H2O + 2,3-dehydroadipyl-CoA <-> 3-hydroxyadipyl-CoA in the intracellular. MNXR63951_i (EC 4.2.1.17), encoded by MetaCyc_GH5Z_2336_MONOMER or MetaCyc_GH5Z_3874_MONOMER or MetaCyc_GH5Z_4312_MONOMER.
- 3 H(+) + acetyl-CoA(4-) + 3-hydroxyadipyl-CoA <-> CoA + 2-[(1R,6S)-1,6-dihydroxycyclohexa-2,4-dien-1-yl]acetyl-coA + 2 H2O in the intracellular. MNXR55229_i, encoded by MetaCyc_GH5Z_2336_MONOMER or MetaCyc_GH5Z_3874_MONOMER or MetaCyc_GH5Z_4312_MONOMER.
- CoA + acetoacetyl-CoA <-> 2 acetyl-CoA(4-) in the intracellular. MNXR61851_i (EC 2.3.1.9), encoded by MetaCyc_GH5Z_2581_MONOMER or MetaCyc_GH5Z_3961_MONOMER or MetaCyc_GH5Z_4400_MONOMER.
- crotonoyl-CoA(4-) + a reduced electron-transfer flavoprotein <-> an oxidized electron-transfer flavoprotein + butanoyl-CoA in the intracellular. MNXR20180_i (EC 1.3.8.1), no gene assigned.
- an oxidized electron-transfer flavoprotein + glutaryl-CoA(5-) <-> a reduced electron-transfer flavoprotein + trans-glutaconyl-CoA in the intracellular. MNXR20413_i (EC 1.3.8.-), no gene assigned.
- an oxidized electron-transfer flavoprotein + 2-methylbutanoyl-CoA <-> a reduced electron-transfer flavoprotein + 2-methylbut-2-enoyl-CoA in the intracellular. MNXR36760_i (EC 1.3.8.5), no gene assigned.
- H2O + 2-methylbut-2-enoyl-CoA <-> 2-methyl-3-hydroxybutyryl-CoA in the intracellular. MNXR64201_i (EC 4.2.1.17), encoded by MetaCyc_GH5Z_2336_MONOMER or MetaCyc_GH5Z_3874_MONOMER or MetaCyc_GH5Z_4312_MONOMER.
- H(+) + NADH(2-) + 2-methylacetoacetyl-CoA(4-) <-> 2-methyl-3-hydroxybutyryl-CoA + NAD(+) in the intracellular. MNXR61443_i (EC 1.1.1.178), encoded by MetaCyc_GH5Z_2337_MONOMER.
- H(+) + NADH(2-) + a trans tetradec-2-enoyl-[acp] <-> a myristoyl-[acp] + NAD(+) in the intracellular. MNXR23953_i (EC 1.3.1.9), no gene assigned.
- H(+) + a myristoyl-[acp] + malonyl-CoA <-> CoA + CO(2) + a 3-oxo-palmitoyl-[acp] in the intracellular. MNXR63797_i (EC 2.3.1.41), encoded by MetaCyc_GH5Z_756_MONOMER or MetaCyc_GH5Z_2941_MONOMER or MetaCyc_GH5Z_3512_MONOMER or MetaCyc_GH5Z_3635_MONOMER or MetaCyc_GH5Z_4657_MONOMER or MetaCyc_GH5Z_2650_MONOMER.
- CO(2) + a 3-oxo-palmitoyl-[acp] + holo-[acyl-carrier protein] <-> a myristoyl-[acp] + a malonyl-[acp] in the intracellular. MNXR37885_i (EC 2.3.1.41), encoded by MetaCyc_GH5Z_2650_MONOMER.
- a 3-oxo-glutaryl-[acp] methyl ester + CoA + CO(2) <-> a malonyl-[acp] + malonyl-CoA methyl ester in the intracellular. MNXR62388_i (EC 2.3.1.180), no gene assigned.
- a cis-Δ3-decenoyl-[acp] + a malonyl-[acp] <-> a 3-oxo-cis-Δ5-dodecenoyl-[acp] + CO(2) + holo-[acyl-carrier protein] in the intracellular. MNXR37931_i, no gene assigned.
- H(+) + a 3-oxo-cis-Δ5-dodecenoyl-[acp] + NADPH <-> a 3R-hydroxy cis Δ5-dodecenoyl-[acp] + NADP(+) in the intracellular. MNXR24130_i (EC 1.1.1.100), encoded by MetaCyc_GH5Z_1000_MONOMER or MetaCyc_GH5Z_4399_MONOMER.
- a trans-Δ3-cis-Δ5-dodecenoyl-[acp] + H2O <-> a 3R-hydroxy cis Δ5-dodecenoyl-[acp] in the intracellular. MNXR24131_i (EC 4.2.1.59), no gene assigned.
- H(+) + NADPH + malonyl-CoA <-> CoA + 3-oxopropanoate + NADP(+) in the intracellular. MNXR63651_i (EC 1.2.1.75), encoded by MetaCyc_GH5Z_3113_MONOMER.
- 5 H2O + 3 NADP(+) + divinyl protochlorophyllide a <-> 3 H(+) + 3 dioxygen + 3 NADPH + magnesium-protoporphyrin IX 13-monomethyl ester in the intracellular. magnesium-protoporphyrin IX monomethyl ester (oxidative) cyclase (EC 1.14.13.81), encoded by MetaCyc_GH5Z_1933_MONOMER.
- 2 H(+) + 2 superoxide <-> hydrogen peroxide + dioxygen in the intracellular. superoxide:superoxide oxidoreductase (EC 1.15.1.1), encoded by MetaCyc_GH5Z_3279_MONOMER.
- dioxygen + Cl(-) <-> chlorite in the intracellular. chloride:oxygen oxidoreductase (EC 1.13.11.49), encoded by MetaCyc_GH5Z_1771_MONOMER.
- H(+) + NADH(2-) + 3-oxo-24-ethyl-cholest-4-ene + dioxygen <-> 3-oxo-24-ethyl-26-hydroxy-cholest-4-ene + H2O + NAD(+) in the intracellular. MNXR22366_i (EC 1.14.13.-), no gene assigned.
- H(+) + NADH(2-) + 3-oxo-24-ethyl-26-al-cholest-4-ene <-> 3-oxo-24-ethyl-26-hydroxy-cholest-4-ene + NAD(+) in the intracellular. MNXR22365_i (EC 1.1.1.-), no gene assigned.
- H(+) + NADH(2-) + a trans dodec-2-enoyl-[acp] <-> a dodecanoyl-[acp] + NAD(+) in the intracellular. MNXR23952_i (EC 1.3.1.9), no gene assigned.
- CO(2) + a 3-oxo-myristoyl-[acp] + holo-[acyl-carrier protein] <-> a dodecanoyl-[acp] + a malonyl-[acp] in the intracellular. MNXR37884_i (EC 2.3.1.41), no gene assigned.
- a 3-oxo-pimelyl-[acp] methyl ester + CO(2) + holo-[acyl-carrier protein] <-> a glutaryl-[acp] methyl ester + a malonyl-[acp] in the intracellular. MNXR37413_i (EC 2.3.1.41), encoded by MetaCyc_GH5Z_2650_MONOMER.
- a 3-oxo-petroslinoyl-[acp] + CO(2) + holo-[acyl-carrier protein] <-> a Δ4-hexadecenoyl-[acp] + a malonyl-[acp] in the intracellular. MNXR37790_i, no gene assigned.
- a cis-delta15-C34:1-[acp] + a malonyl-[acp] <-> a cis-delta17-3-oxo-C36:1-[acp] + CO(2) + holo-[acyl-carrier protein] in the intracellular. MNXR64084_i (EC 2.3.1.41), encoded by MetaCyc_GH5Z_2650_MONOMER.
- H(+) + a cis-delta17-3-oxo-C36:1-[acp] + NADPH <-> a cis-delta17-3-hydroxyC36:1-[acp] + NADP(+) in the intracellular. MNXR64086_i (EC 1.1.1.100), encoded by MetaCyc_GH5Z_1000_MONOMER.
- H(+) + D-mannuronate + NADPH <-> D-mannonate + NADP(+) in the intracellular. MNXR6836_i (EC 1.1.1.131), encoded by MetaCyc_GH5Z_3771_MONOMER.
- H(+) + a 2-alkenal + NADPH <-> an n-alkanal + NADP(+) in the intracellular. n-alkanal:NADP+ 2-oxidoreductase (EC 1.3.1.74), encoded by MetaCyc_GH5Z_535_MONOMER or MetaCyc_GH5Z_1908_MONOMER or MetaCyc_GH5Z_2148_MONOMER or MetaCyc_GH5Z_3060_MONOMER or MetaCyc_GH5Z_3288_MONOMER or MetaCyc_GH5Z_3504_MONOMER or MetaCyc_GH5Z_3760_MONOMER.
- 1-pyrroline-3-hydroxy-5-carboxylate + NADP(+) + 2 H2O <-> NADPH + H(+) + 4-hydroxy-L-glutamate: C5H8NO5 in the intracellular. RXN-14050, encoded by MetaCyc_GH5Z_1570_MONOMER.
- H(+) + NADPH + precorrin-6A <-> NADP(+) + precorrin-6B in the intracellular. MNXR32099_i (EC 1.3.1.54), no gene assigned.
- H(+) + cobalt-precorrin-6A + NADPH <-> cobalt-precorrin-6B + NADP(+) in the intracellular. MNXR1262_i, no gene assigned.
- H(+) + S-adenosyl-L-homocysteine + cobalt-precorrin-7 <-> S-adenosyl-L-methionine + cobalt-precorrin-6B in the intracellular. MNXR17541_i (EC 2.1.1.-), encoded by MetaCyc_GH5Z_574_MONOMER.
- 2 H(+) + S-adenosyl-L-methionine + cobalt-precorrin-7 <-> CO(2) + S-adenosyl-L-homocysteine + cobalt-precorrin-8x in the intracellular. MNXR9219_i (EC 2.1.1.196), encoded by MetaCyc_GH5Z_574_MONOMER.
- cobalt-precorrin-8x <-> cobyrinate in the intracellular. MNXR37818_i, encoded by MetaCyc_GH5Z_572_MONOMER.
- 2 H2O + 2 ATP + 2 L-glutamine zwitterion + cobyrinate <-> 3 H(+) + 2 ADP + 2 L-glutamate + 2 phosphate + cob(II)yrinic acid a,c diamide(4-) in the intracellular. MNXR63614_i (EC 6.3.5.11), encoded by MetaCyc_GH5Z_116_MONOMER or MetaCyc_GH5Z_579_MONOMER or MetaCyc_GH5Z_2522_MONOMER or MetaCyc_GH5Z_4269_MONOMER.
- 3 H(+) + flavin mononucleotide + 2 cob(I)yrinate a,c-diamide <-> FMNH2 + 2 cob(II)yrinic acid a,c diamide(4-) in the intracellular. MNXR62101_i (EC 1.16.8.1), no gene assigned.
- H(+) + NADH(2-) + FMNH2 + dioxygen <-> 5,6-dimethylbenzimidazole + D-erythrose 4-phosphate(2-) + unknown + NAD(+) in the intracellular. MNXR23444_i (EC 1.14.99.40), no gene assigned.
- H(+) + NADH(2-) + a trans-Δ2-decenoyl-[acp] <-> a decanoyl-[acp] + NAD(+) in the intracellular. MNXR23951_i (EC 1.3.1.9), no gene assigned.
- CO(2) + a 3-oxo-dodecanoyl-[acp] + holo-[acyl-carrier protein] <-> a decanoyl-[acp] + a malonyl-[acp] in the intracellular. MNXR37883_i (EC 2.3.1.41), encoded by MetaCyc_GH5Z_756_MONOMER or MetaCyc_GH5Z_2941_MONOMER or MetaCyc_GH5Z_3512_MONOMER or MetaCyc_GH5Z_3635_MONOMER or MetaCyc_GH5Z_4657_MONOMER.
- H(+) + a decanoyl-[acp] + malonyl-CoA <-> CoA + CO(2) + a 3-oxo-dodecanoyl-[acp] in the intracellular. MNXR63795_i (EC 2.3.1.41), encoded by MetaCyc_GH5Z_756_MONOMER or MetaCyc_GH5Z_2941_MONOMER or MetaCyc_GH5Z_3512_MONOMER or MetaCyc_GH5Z_3635_MONOMER or MetaCyc_GH5Z_4657_MONOMER or MetaCyc_GH5Z_2650_MONOMER.
- H(+) + NADPH + a 3-oxo-dodecanoyl-[acp] <-> a (R)-3-hydroxydodecanoyl-[acp] + NADP(+) in the intracellular. MNXR23874_i (EC 1.1.1.100), encoded by MetaCyc_GH5Z_1000_MONOMER.
- H2O + a trans dodec-2-enoyl-[acp] <-> a (R)-3-hydroxydodecanoyl-[acp] in the intracellular. MNXR23875_i (EC 4.2.1.59), no gene assigned.
- H(+) + NADPH + 3-oxo-docosapentaenoyl-CoA <-> NADP(+) + 3-hydroxy-docosapentaenoyl-CoA in the intracellular. MNXR62989_i (EC 1.1.1.100), encoded by MetaCyc_GH5Z_1000_MONOMER or MetaCyc_GH5Z_4399_MONOMER.
- H(+) + a 3-oxo-glutaryl-[acp] methyl ester + NADPH <-> a 3R-hydroxyglutaryl-[acp] methyl ester + NADP(+) in the intracellular. MNXR21506_i (EC 1.1.1.100), encoded by MetaCyc_GH5Z_4399_MONOMER.
- H(+) + NADPH + a 3-oxoacyl-[acp] <-> NADP(+) + a (3R)-3-hydroxyacyl-[acyl-carrier protein] in the intracellular. MNXR19616_i (EC 1.1.1.100), encoded by MetaCyc_GH5Z_1000_MONOMER or MetaCyc_GH5Z_4399_MONOMER.
- H2O + a trans-2-enoyl-[acyl-carrier protein] <-> a (3R)-3-hydroxyacyl-[acyl-carrier protein] in the intracellular. MNXR19611_i (EC 4.2.1.59), no gene assigned.
- H(+) + NADPH + an oxidized electron acceptor <-> AH2 + NADP(+) in the intracellular. NADPH:acceptor oxidoreductase (EC 1.6.99.1, 1.6.99.6), encoded by MetaCyc_GH5Z_452_MONOMER.
- AH2 + 3-oxocholest-4,24-dien-26-oyl-CoA <-> 3-oxocholest-4-en-26-oyl-CoA + an oxidized electron acceptor in the intracellular. MNXR62671_i (EC 1.3.99.-), no gene assigned.
- 2 H(+) + 3-oxocholest-4-en-26-oate + CoA + ATP <-> diphosphate(3-) + AMP + 3-oxocholest-4-en-26-oyl-CoA in the intracellular. MNXR62670_i (EC 6.2.1.3), encoded by MetaCyc_GH5Z_2123_MONOMER.
- H(+) + diphosphate(3-) + GTP <-> H(+) + guanosine 3'-diphosphate 5'-triphosphate + H2O in the intracellular. MNXR63945_i (EC 3.1.7.2), encoded by MetaCyc_GH5Z_4173_MONOMER.
- ATP + messenger RNA <-> diphosphate(3-) + messenger RNA in the intracellular. MNXR62071_i (EC 2.7.7.19), encoded by MetaCyc_GH5Z_1958_MONOMER or MetaCyc_GH5Z_2883_MONOMER.
- diphosphate(3-) + AMP + 3,24-dioxocholest-4-en-26-oyl-CoA <-> CoA + ATP + 3,24-dioxo-cholest-4-en-26-oate in the intracellular. MNXR22359_i (EC 6.2.1.-), no gene assigned.
- H(+) + diphosphate(3-) + N-acetylmuramoyl-L-alanyl-D-isoglutaminyl-N-(β-D-asparaginyl)-L-lysyl-D-alanyl-D-alanine-diphosphoundecaprenyl-N-acetylglucosamine + AMP <-> N-acetylmuramoyl-L-alanyl-D-isoglutaminyl-N-(β-D-asparatyl)-L-lysyl-D-alanyl-D-alanine-diphosphoundecaprenyl-N-acetylglucosamine + NH4(+) + ATP in the intracellular. MNXR21397_i (EC 6.3.1.-), encoded by MetaCyc_GH5Z_2073_MONOMER or MetaCyc_GH5Z_3694_MONOMER.
- 2 H(+) + H2O + dioxygen + 4-Imidazolone-5-propanoate <-> NH4(+) + formate + 4-oxoglutaramate in the intracellular. MNXR63351_i, no gene assigned.
- H2O + GTP <-> H(+) + formate + 7,8-dihydroneopterin 3'-triphosphate(4-) in the intracellular. GTP 7,8-8,9-dihydrolase (EC 3.5.4.16), encoded by MetaCyc_GH5Z_711_MONOMER.